One subsystem of KBase model GCF_000734895.2, a genome-scale metabolic model of Calothrix sp. 336/3: 10 reactions and 11 genes.
The model file names no subsystems; reactions are grouped by the subsystem or pathway that their identifiers have in BiGG, VMH, KEGG or MetaCyc, so a group may be only a fragment of its pathway.

reaction | equation | compartment | EC | gene rule | PMID
(R)-Glycerate:NAD+ oxidoreductase | NAD + Glycerate ⇌ NADH + H+ + Tartronate semialdehyde | cytosol | 1.1.1.60 | IJ00_RS17420 | -
(R)-Glycerate:NADP+ oxidoreductase | NADP + Glycerate ⇌ NADPH + H+ + Tartronate semialdehyde | cytosol | 1.1.1.60 | IJ00_RS17420 | -
4-hydroxy-2-oxoglutarate glyoxylate-lyase (pyruvate-forming) | 4-Hydroxy-2-oxoglutarate ⇌ Pyruvate + Glyoxalate | cytosol | 4.1.3.16, 4.1.3.42 | IJ00_RS19160 | -
aldehyde dehydrogenase (glyoxylate, NAD) | H2O + NAD + Glyoxalate ⇌ NADH + 2 H+ + Oxalate | cytosol | - | IJ00_RS11675 and IJ00_RS26175 and IJ00_RS18705 | -
10-Formyltetrahydrofolate amidohydrolase | H2O + 10-Formyltetrahydrofolate → Formate + H+ + Tetrahydrofolate | cytosol | 3.5.1.10 | IJ00_RS03620 | -
Formate:NAD+ oxidoreductase | NAD + Formate → NADH + CO2 | cytosol | 1.17.1.9, 1.2.1.2 | IJ00_RS19765 | -
L-Glutamate:ferredoxin oxidoreductase (transaminating) | 2 L-Glutamate + 2 Oxidizedferredoxin ⇌ 2-Oxoglutarate + L-Glutamine + 2 H+ + 2 Reducedferredoxin | cytosol | 1.4.7.1 | IJ00_RS19275 | -
2-Phosphoglycolate phosphohydrolase | H2O + 2-Phosphoglycolate → Phosphate + Glycolate | cytosol | 3.1.3.18 | IJ00_RS24840 | -
Glycolate:oxygen 2-oxidoreductase | O2 + Glycolate → H2O2 + Glyoxalate | cytosol | 1.1.3.15 | IJ00_RS16960 or IJ00_RS14725 | -
glycolaldehyde:NAD+ oxidoreductase | H2O + NAD + Glycolaldehyde → NADH + 2 H+ + Glycolate | cytosol | 1.2.1.21 | - | -

Subsystem: Glyoxylate and dicarboxylate metabolism